One subsystem of Anabaena_variabilis_ATCC_29413_(Anabaena_flos-aquae_UTEX_1444)_SEED_model (kbaseattic/transform), a genome-scale metabolic model of Trichormus variabilis ATCC 29413: 8 reactions and 7 genes.
The model file names no subsystems; reactions are grouped by the subsystem or pathway that their identifiers have in BiGG, VMH, KEGG or MetaCyc, so a group may be only a fragment of its pathway.

reaction | equation | compartment | EC | gene rule | PMID
Isocitrate:NADP+ oxidoreductase (decarboxylating) | NADP + Isocitrate <=> H+ + Oxalosuccinate + NADPH | cytosol_0 | 1.1.1.42 | Anabaena_variabilis.CDS.6294 | -
Oxalosuccinate:NADP+ oxidoreductase (decarboxylating) | H+ + Oxalosuccinate => CO2 + 2-Oxoglutarate | cytosol_0 | 1.1.1.42 | Anabaena_variabilis.CDS.6294 | -
(S)-malate:NAD+ oxidoreductase | L-Malate + NAD <=> H+ + Oxaloacetate + NADH | cytosol_0 | 1.1.1.37 | Anabaena_variabilis.CDS.2154 | -
Citrate oxaloacetate-lyase ((pro-3S)-CH2COO- -> acetyl-CoA) | Oxaloacetate + H2O + Acetyl-CoA => Citrate + H+ + CoA | cytosol_0 | 2.3.3.1 | Anabaena_variabilis.CDS.3816 | -
citrate hydro-lyase | Citrate <=> cis-Aconitate + H2O | cytosol_0 | 4.2.1.3 | Anabaena_variabilis.CDS.1365 | -
isocitrate hydro-lyase | Isocitrate <=> cis-Aconitate + H2O | cytosol_0 | 4.2.1.3 | Anabaena_variabilis.CDS.1365 | -
(S)-Malate hydro-lyase | L-Malate <=> H2O + Fumarate | cytosol_0 | 4.2.1.2 | Anabaena_variabilis.CDS.4810 | -
Succinate:CoA ligase (ADP-forming) | Succinate + ATP + CoA <=> Succinyl-CoA + Phosphate + ADP | cytosol_0 | 6.2.1.4 | Anabaena_variabilis.CDS.2736 and Anabaena_variabilis.CDS.2737 | -

Genes: Anabaena_variabilis.CDS.6294, Anabaena_variabilis.CDS.2154, Anabaena_variabilis.CDS.1365, Anabaena_variabilis.CDS.4810, Anabaena_variabilis.CDS.3816, Anabaena_variabilis.CDS.2736, Anabaena_variabilis.CDS.2737

Subsystem: Citrate cycle (TCA cycle)